Reactions with no subsystem in Gardnerella vaginalis
Subsystem of 2702.147 (emmamglass/bacterialvaginosis_interactions), a genome-scale metabolic model of Gardnerella vaginalis. It holds 89 reactions and 38 genes.
Identifiers like lagg:B0E33_10030 are KEGG genes, often of other species, which seem to stand in for this genome's matching genes.

reaction | equation | compartment | EC | gene rule | PMID
rxn06522_c: Monocarboxylic acid amide amidohydrolase | Monocarboxylic acid amide + H2O <=> Carboxylic acid + NH3 | cytosol | 3.5.1.4 | lagg:B0E33_10030 or vei:Veis_0353 | -
rxn26310_c: Pled | 2 GTP <=> cdiGMP + 2 PPi + 2 H+ | cytosol | 2.7.7.65 | scl:sce8626 or pcay:FRD00_28285 or gba:J421_2715 or mbu:Mbur_1899 or nap:C3L23_05350 | -
rxn03372_c: ATP:adenylylsulfate 3'-phosphotransferase | Adenylylselenate + ATP <=> 3'-Phosphoadenylylselenate + ADP + H+ | cytosol | 2.7.1.25 | gak:X907_0578 or abq:ABAZ39_06030 or pmob:HG718_01310 or rpe:RPE_1761 or rpd:RPD_1153 | -
rxn31792_c: (S)-2-Aceto-2-hydroxybutanoate pyruvate-lyase (carboxylating) | 2-Oxobutyrate + 2-Hydroxyethyl-ThPP <=> 2-Aceto-2-hydroxybutanoate + TPP | cytosol | 2.2.1.6 | gva:HMPREF0424_1043 | -
rxn34626_c: (S)-2-Acetolactate pyruvate-lyase (carboxylating) | 2-Hydroxyethyl-ThPP + Pyruvate <=> TPP + (2S)-2-hydroxy-2-methyl-3-oxobutanoate | cytosol | 2.2.1.6 | gva:HMPREF0424_1043 | -
rxn33391_c: 2-Acetolactate pyruvate-lyase (carboxylating) | Pyruvate + 2-Hydroxyethyl-ThPP <=> TPP + ALCTT | cytosol | 2.2.1.6 | gva:HMPREF0424_1043 | -
rxn32425_c: Cyanoglycoside glucohydrolase | Cyanoglycoside + H2O <=> Cyanohydrin + D-Glucose | cytosol | 3.2.1.21 | noa:BKM31_32915 | -
rxn29965_c: B-Galactosidase | Galactose + D-Glucose => LACT + H2O | cytosol | 3.2.1.108, 3.2.1.23 | bbf:BBB_0459 or bbp:BBPR_0482 | -
rxn21936_c: Os03g0599800 protein | UDP-L-arabinofuranose <=> UDP-L-arabinose | cytosol | 5.4.99.30 | lacy:A4V08_23345 or gva:HMPREF0424_1179 | -
rxn34708_c: biotin carboxylase | ATP + H2CO3 + Holo-[carboxylase] <=> Carboxybiotin-carboxyl-carrier protein + ADP + Phosphate + H+ | cytosol | 6.3.4.14 | gva:HMPREF0424_1199 | -
rxn02875_c: N-Acetylmuramoyl-Ala amidohydrolase | N-Acetylmuramoyl-Ala + H2O <=> N-Acetyl-D-muramoate + L-Alanine | cytosol | 3.5.1.28 | lagl:BEN83_03485 or aur:HMPREF9243_1865 or cth:Cthe_0605 | -
rxn30241_c: aminopeptidase (ala-gln) | L-ala-L-gln + H2O <=> L-Alanine + L-Glutamine | cytosol | - | - | -
rxn30239_c: aminopeptidase (ala-his) | L-ala-L-his + H2O <=> L-Histidine + L-Alanine | cytosol | - | - | -
rxn30240_c: aminopeptidase (ala-leu) | L-ala-L-leu + H2O <=> L-Alanine + L-Leucine | cytosol | - | - | -
protein_rxn: Protein biosynthesis | 0.05 L-Tryptophan + 0.5 L-Alanine + 0.25 L-Arginine + 0.5 L-Asparagine + 0.5 L-Aspartate + 0.05 L-Cysteine + 0.25 L-Glutamine + 0.5 L-Glutamate + 0.5 Glycine + 0.05 L-Histidine + 0.5 L-Isoleucine + 0.5 L-Leucine + 0.5 L-Lysine + 0.25 L-Methionine + 0.5 L-Phenylalanine + 0.25 L-Proline + 0.5 L-Serine + 0.5 L-Threonine + 0.25 L-Tyrosine + 0.5 L-Valine + H2O + 20 ATP => Protein biosynthesis + 20 ADP + 20 Phosphate | cytosol | - | - | -
biomass_GmPos: Biomass Reaction | 0.4 Protein biosynthesis + 0.15 RNA transcription + 0.05 DNA replication + 0.05 Lipid + 0.2 Cell Wall polymer + 0.2 Cofactor Pool + 20 H2O + 20 ATP => Biomass + 20 ADP + 20 Phosphate | cytosol | - | - | -
rxn30247_c: aminopeptidase (met-ala) | L-met-L-ala + H2O <=> L-Alanine + L-Methionine | cytosol | - | - | -
rxn11258_c: para-aminobenzoate synthetase component II | L-Glutamine + Chorismate => Pyruvate + L-Glutamate + H+ + ABEE | cytosol | - | - | -
rxn10878_c: Pyruvate Oxidase (2) | H2O + 1.5 O2 + Phosphate + Pyruvate + H+ <=> CO2 + 2 H2O2 + Acetylphosphate | cytosol | - | - | -
cofactor_rxn: Cofactor Pool | 0.005 ABEE + 0.005 Mn2+ + 0.005 Na+ + 0.005 Ca2+ + 0.005 Fe2+ + 0.005 K+ + 0.005 BIOT + 0.005 PAN + 0.005 Pyridoxol + 0.005 Folate + 0.005 Nicotinamide + 0.005 Riboflavin + 0.005 Thiamin + 0.005 Co2+ + 0.005 Mg + 0.005 Cl- + 0.005 Acetyl-CoA + 0.0005 CoA + 0.0005 FAD + 0.005 NAD + 0.005 NADH + 0.005 NADP + 0.005 NADPH + 0.005 ATP + 0.005 ADP + 0.5 Phosphate + 0.005 PPi + 0.005 GTP + 0.005 GDP => Cofactor Pool | cytosol | - | - | -
rxn31228_c: Alpha-Amylase, Amy3, Putative / 1,4-Alpha-D-Glucan Glucanohydrolase, Putative | Starch <=> Dextrin | cytosol | 3.2.1.1 | gva:HMPREF0424_0609 or gva:HMPREF0424_1294 | -
rxn04051_c: precorrin-6Y C5,15-methyltransferase (decarboxylating) | Cobalt-precorrin 6B + 2 S-Adenosyl-L-methionine <=> Cobalt-precorrin 8 + CO2 + 2 S-Adenosyl-homocysteine + H+ | cytosol | 2.1.1.132 | lmh:LMHCC_1455 | -
rxn15882_c: ATP:N-acetyl-D-glucosamine 1-phosphotransferase | ATP + N-Acetyl-beta-D-glucosamine <=> 2-acetamido-2-deoxy-1-O-phosphonato-alpha-D-glucopyranose + ADP + H+ | cytosol | 2.7.1.162 | mro:MROS_1678 | -
rxn16221_c: CTP:tRNA cytidylyltransferase | tRNA with a 3' cytidine + CTP <=> tRNA with a 3' CC + PPi + H+ | cytosol | 2.7.7.72 | chu:CHU_2535 | -
rxn16223_c: ATP:tRNA adenylyltransferase | tRNA with a 3' CC + ATP <=> tRNA with a 3' CCA end + PPi + H+ | cytosol | 2.7.7.72 | chu:CHU_2535 | -
rxn06485_c: tRNA-guanine:queuine tRNA-ribosyltransferase | Base Q + tRNA guanine <=> tRNA queuine + Guanine | cytosol | 2.4.2.29 | gva:HMPREF0424_1343 | -
rxn33497_c: Fructokinase | ATP + D-Fructose <=> ADP + H+ + D-fructose-6-phosphate | cytosol | 2.7.1.1, 2.7.1.4 | gva:HMPREF0424_0462 | -
rxn00554_c: CTP:D-fructose-6-phosphate 1-phosphotransferase | CTP + D-fructose-6-phosphate <=> H+ + CDP + D-fructose-1,6-bisphosphate | cytosol | 2.7.1.11 | - | -
rxn33241_c: O3-Acetyl-L-serine acetate-lyase (adding hydrogen sulfide) | H2S2O3 + O-Acetyl-L-serine + trdrd <=> Acetate + Sulfite + H+ + L-Cysteine + trdox | cytosol | 2.5.1.47, 2.5.1.49 | pfla:Pflav_073950 or gva:HMPREF0424_0549 | -
rxn00265_c: Citrate Oxaloacetate-Lyase (Forming Acetate From The Pro-S Carboxymethyl Group Of Citrate) | Citrate <=> Acetate + Oxaloacetate | cytosol | 4.1.3.6 | - | -
rxn05256_c: Amp,Sulfite:Thioredoxin-Disulfide Oxidoreductase(Adenosine-5'-Phosphosulfate-Forming) | APS + trdrd <=> AMP + H+ + Sulfite + trdox | cytosol | 1.8.4.10 | - | -
rxn31408_c: Hydrogen Sulfide Nadp Oxidoreductase | 3 H2O + NADP + H2S <=> NADPH + 5 H+ + Sulfite | cytosol | - | - | -
rxn32605_c: dTDPglucose 4-epimerase | dTDPglucose <=> dTDP-galactose | cytosol | 5.1.3.2 | gva:HMPREF0424_1119 | -
rxn03264_c: Atp:L-Selenomethione S-Adenosyltransferase | H2O + ATP + Selenomethionine <=> Se-Adenosylselenomethionine + Phosphate + PPi + H+ | cytosol | 2.5.1.6 | gva:HMPREF0424_0913 | -
rxn35355_c: Glucose 6-Phosphate Dehydrogenase (G6P-A) | NADP + 6-O-phosphonato-alpha-D-glucopyranose <=> NADPH + H+ + 6-phospho-D-glucono-1-5-lactone | cytosol | 1.1.1.49 | gva:HMPREF0424_0185 | -
rxn31476_c: R05617_c | 14 Farnesylfarnesylgeraniol + 37 1-4-Dihydroxy-2-naphthoate <=> 47 2dmmq7 + 27 CO2 + 14 PPi + 135 H+ | cytosol | - | gva:HMPREF0424_0615 | -
rna_rxn: RNA transcription | 0.5 CTP + 0.5 UTP + 2 ATP + 0.5 GTP + H2O => RNA transcription + 2 ADP + 2 Phosphate + PPi | cytosol | - | - | -
rxn28460_c: Protoporphyrinogen oxidase | 3 O2 + 6 H+ + ProtoporphyrinogenIX <=> 6 H2O + Protoporphyrin | cytosol | 1.3.3.4 | - | -
rxn13893_c: protoporphyrinogen oxidase anaerobic | ProtoporphyrinogenIX <=> 6 H+ + Protoporphyrin | cytosol | - | - | -
rxn09109_c: Phosphatidylglycerol synthase (n-C14:0) | CDP-1,2-ditetradecanoylglycerol + Glycerol-3-phosphate <=> Phosphatidylglycerophosphate ditetradecanoyl + CMP | cytosol | 2.7.8.5 | - | -
lipid_rxn: Lipid composition | 0.005 Phosphatidylglycerophosphate dihexadecanoyl + 0.005 Phosphatidylglycerol dioctadecanoyl + 0.005 Diglucosyl-1,2 dipalmitoylglycerol + 0.005 Diglucosyl-1,2 dimyristoylglycerol + 0.005 Monoglucosyl-1,2 dipalmitoylglycerol + 0.005 Monoglucosyl-1,2 dimyristoylglycerol + 0.005 Phosphatidylglycerophosphate ditetradecanoyl => Lipid | cytosol | - | - | -
rxn12854_c: 5',5'''-P-1,P-4-tetraphosphate phosphorylase | ADP + GTP + H+ <=> H2O + Phosphate + AppppA | cytosol | - | - | -
rxn31437_c: Nicotinate Nucleotide Pyrophosphate Phosphoribosyltransferase Carboxylating | 3 Quinolinate + H+ + 5 PRPP => 6 PPi + 13 CO + 3 Nicotinate ribonucleotide | cytosol | - | - | -
dna_rxn: DNA replication | TTP + dATP + 0.5 dCTP + 0.5 dGTP + 4 ATP + H2O => DNA replication + 4 ADP + 4 Phosphate + PPi | cytosol | - | - | -
rxn08295_c: diacylglycerol kinase (n-C14:0) | 1,2-Diacyl-sn-glycerol ditetradecanoyl + ATP <=> 1,2-ditetradecanoyl-sn-glycerol 3-phosphate + ADP | cytosol | 2.7.1.107 | - | -
rxn10212_c: myristoyl-1-acylglycerol-3-phosphate O-acyltransferase | Myristoyl-CoA + 1-tetradecanoyl-sn-glycerol 3-phosphate + H+ <=> CoA + 1,2-ditetradecanoyl-sn-glycerol 3-phosphate | cytosol | 2.3.1.51 | - | -
rxn08200_c: CDP-Diacylglycerol pyrophostatase (n-C14:0) | CDP-1,2-ditetradecanoylglycerol + H2O <=> CMP + H+ + 1,2-ditetradecanoyl-sn-glycerol 3-phosphate | cytosol | 3.6.1.26 | - | -
rxn09532_c: acyl carrier protein synthase, mitochondrial | H2O + CoA => Adenosine 3-5-bisphosphate + 2 H+ + Phosphopantetheine | cytosol | - | - | -
rxn32810_c: 3'(2'),5'-BISPHOSPHATE-NUCLEOTIDASE-RXN | H2O + Adenosine 3-5-bisphosphate => Phosphate + AMP | cytosol | 3.1.3.7 | gva:HMPREF0424_0442 or dal:Dalk_2742 or kst:KSMBR1_2007 | -
rxn05028_c: (E)-Octaprenyl-Diphosphate:Isopentenyl-Diphosphate Octaprenyltranstransferase | Isopentenyldiphosphate + Farnesylfarnesylgeraniol => Solanesyl diphosphate + PPi + H+ | cytosol | 2.5.1.-, 2.5.1.84, 2.5.1.85 | - | -
rxn38904_c: OPPSYN-RXN | Isopentenyldiphosphate + Solanesyl diphosphate => PPi + H+ + (2E,6E,10E,14E,18E,22E,26E,30E,34E)-3,7,11,15,19,23,27,31,35,39-decamethyltetraconta-2,6,10,14,18,22,26,30,34,38-decaen-1-yl diphosphate | cytosol | 2.5.1.- | - | -
rxn30322_c: undecaprenyl-diphosphate synthase | (2E,6E,10E,14E,18E,22E,26E,30E,34E)-3,7,11,15,19,23,27,31,35,39-decamethyltetraconta-2,6,10,14,18,22,26,30,34,38-decaen-1-yl diphosphate + Isopentenyldiphosphate => PPi + H+ + Bactoprenyl diphosphate | cytosol | - | - | -
rxn30323_c: undecaprenyl-diphosphate synthase | (E,E,E,E,E,E,E,Z,Z) Decaprenyl diphosphate + Isopentenyldiphosphate <=> PPi + H+ + Bactoprenyl diphosphate | cytosol | - | - | -
rxn15065_c: UTP:D-fructose-6-phosphate 1-phosphotransferase | UTP + 6-O-phosphonato-beta-D-fructofuranose <=> UDP + H+ + 1,6-di-O-phosphonato-beta-D-fructofuranose | cytosol | 2.7.1.11 | - | -
rxn39069_c: Decaprenyl diphosphate synthase | 7 Isopentenyldiphosphate + Farnesyldiphosphate <=> 7 PPi + 7 H+ + (E,E,E,E,E,E,E,Z,Z) Decaprenyl diphosphate | cytosol | - | - | -
rxn10280_c: palmitoyl-UDP-glucosyltransferase (monoglucosyl) | 1,2-Diacyl-sn-glycerol dihexadecanoyl + UDP-glucose <=> UDP + Monoglucosyl-1,2 dipalmitoylglycerol | cytosol | - | - | -
rxn10271_c: palmitoyl-UDP-glucosyltransferase (diglucosyl) | UDP-glucose + Monoglucosyl-1,2 dipalmitoylglycerol <=> UDP + Diglucosyl-1,2 dipalmitoylglycerol | cytosol | - | - | -
rxn08532_c: Fructoselysine Kinase | ATP + fructoselysine <=> fructoselysine Phosphate + ADP | cytosol | - | - | -
rxn08530_c: Fructoselysine phosphate deglycase | fructoselysine Phosphate + H2O <=> L-Lysine + H+ + D-glucose-6-phosphate | cytosol | - | - | -
rxn09446_c: fatty-acid--CoA ligase (n-C24:0), peroxisomal | tetracosanoate + ATP + CoA => Lignoceroyl-CoA + PPi + AMP + H+ | cytosol | - | - | -
rxn09463_c: fatty acid oxidation (tetradecansoyl-CoA), peroxisomal | Lignoceroyl-CoA + 3 H2O + 3 NAD + 3 O2 + 3 CoA <=> strcoa + 3 NADH + 3 Acetyl-CoA + 3 H2O2 + 3 H+ | cytosol | - | - | -
rxn09471_c: Fatty acid oxidation (double bond on odd num. carbon), peroxisomal | 6 H2O + 6 NAD + 5 O2 + 6 CoA + Tetradecenoyl-CoA <=> 6 NADH + 7 Acetyl-CoA + 5 H2O2 + 7 H+ | cytosol | - | - | -
rxn13847_c: Threonine dehydrogenase | Acetyl-CoA + Glycine + H2 => CoA + L-Threonine | cytosol | - | - | -
rxn10213_c: stearoyl-1-acylglycerol-3-phosphate O-acyltransferase | 1-octadecanoyl-sn-glycerol 3-phosphate + H+ + strcoa <=> 1,2-dioctadecanoyl-sn-glycerol 3-phosphate + CoA | cytosol | 2.3.1.51 | - | -
rxn08224_c: cardiolipin hydrolase (periplasm, n-C18:0) | cardiolipin tetraoctadecanoyl + H2O <=> 1,2-dioctadecanoyl-sn-glycerol 3-phosphate + Phosphatidylglycerol dioctadecanoyl | cytosol | - | - | -
rxn08231_c: cardiolipin synthase (periplasmic, n-C18:0) | 2 Phosphatidylglycerol dioctadecanoyl <=> cardiolipin tetraoctadecanoyl + Glycerol | cytosol | - | - | -
rxn11987_c: Hydrogen-sulfide:ferredoxin oxidoreductase | 3 H2O + Selenide + 6 Oxidizedferredoxin <=> 7 H+ + Selenite + 6 Reducedferredoxin | cytosol | 1.8.7.1 | - | -
rxn06418_c: Hydrogen selenide:NADP+ oxidoreductase | 3 H2O + 3 NADPH + Selenide <=> 3 NADP + 10 H+ + Selenite | cytosol | 1.8.1.2 | - | -
rxn08202_c: CDP-Diacylglycerol pyrophostatase (n-C16:0) | CDP-1,2-dihexadecanoylglycerol + H2O <=> 1,2-dihexadecanoyl-sn-glycerol 3-phosphate + CMP + H+ | cytosol | 3.6.1.26 | - | -
rxn10211_c: palmitoyl-1-acylglycerol-3-phosphate O-acyltransferase | Palmitoyl-CoA + 1-hexadecanoyl-sn-glycerol 3-phosphate <=> CoA + 1,2-dihexadecanoyl-sn-glycerol 3-phosphate | cytosol | 2.3.1.51 | - | -
rxn34879_c: diacylglycerol kinase (n-C16:0) | ATP + 1,2-Diacyl-sn-glycerol dihexadecanoyl <=> ADP + 1,2-dihexadecanoyl-sn-glycerol 3-phosphate | cytosol | 2.7.1.107 | - | -
rxn23024_c: Pyridoxal 5'-Phosphate Synthase (Glutamine Hydrolyzing) | NH3 + ribose-5-phosphate + Glyceraldehyde3-phosphate => Pyridoxal phosphate + 4 H2O + Phosphate + H+ | cytosol | 4.3.3.6 | - | -
rxn10203_c: myristoyl-glycerol-3-phosphate O-acyltransferase | Glycerol-3-phosphate + Myristoyl-CoA <=> CoA + 1-tetradecanoyl-sn-glycerol 3-phosphate | cytosol | 2.3.1.15 | - | -
teichoicacid_rxn: Teichoic acid biosynthesis | CDPglycerol + N-Acetyl-beta-D-mannosaminyl-1,4-N-acetyl-D- glucosaminyldiphosphoundecaprenol => Teichoic acid + CMP | cytosol | - | - | -
GmPos_cellwall: Gram positive cell wall biosynthesis | 0.05 Teichoic acid + 1.5 generic peptidoglycan (mass) => Cell Wall polymer | cytosol | - | - | -
rxn01347_c: UTP:Sedoheptulose 7-phosphate 1-phosphotransferase | UTP + Sedoheptulose7-phosphate <=> UDP + H+ + Sedoheptulose 1,7-bisphosphate | cytosol | 2.7.1.11 | - | -
rxn09360_c: UDP-N-acetylmuramate:L-alanyl-gamma-D-glutamyl-meso-diaminopimelate-D-alanine ligase | ATP + UDP-MurNAc + L-alanine-D-glutamate-meso-2,6-diaminoheptanedioate-D-alanine <=> ADP + Phosphate + H+ + UDP-N-acetylmuramoyl-L-alanyl-D-gamma-glutamyl-meso-2,6-diaminopimelate-D-alanine | cytosol | - | - | -
rxn09359_c: UDP-N-acetylmuramoyl-L-alanyl-D-gamma-glutamyl-meso-2,6-diaminopimelate-D-alanine L,D-carboxypeptidase | UDP-N-acetylmuramoyl-L-alanyl-D-gamma-glutamyl-meso-2,6-diaminopimelate-D-alanine + H2O <=> D-Alanine + UDP-N-acetylmuramoyl-L-alanyl-D-gamma-glutamyl-meso-2-6-diaminopimelate | cytosol | - | - | -
rxn09111_c: Phosphatidylglycerol synthase (n-C16:0) | Glycerol-3-phosphate + CDP-1,2-dihexadecanoylglycerol <=> CMP + Phosphatidylglycerophosphate dihexadecanoyl | cytosol | 2.7.8.5 | - | -
rxn12868_c: Biotin synthase | H2O + ATP + 2 NAD + H2S + Dethiobiotin => 2 NADH + PPi + AMP + 3 H+ + BIOT | cytosol | - | - | -
rxn10202_c: Glycerol-3-Phosphate: Acyl-Coa Acyltransferase (16:0) | H+ + Glycerol-3-phosphate + Palmitoyl-CoA <=> 1-hexadecanoyl-sn-glycerol 3-phosphate + CoA | cytosol | 2.3.1.15 | - | -
peptidoglycan_rxn: Peptidoglycan synthesis | Undecaprenyl-diphospho-N-acetylmuramoyl-(N-acetylglucosamine)-L-alanyl-gamma-D-glutamyl-L-lysyl-D-alanyl-D-alanine + Undecaprenyl-diphospho-N-acetylmuramoyl--N-acetylglucosamine-L-ala-D-glu-meso-2-6-diaminopimeloyl-D-ala-D-ala + 4 ATP + H2O => generic peptidoglycan (mass) + Bactoprenyl diphosphate + 0.5 D-Alanine + 4 ADP + 4 Phosphate | cytosol | - | - | -
rxn08133_c: aminopeptidase (pro-gly) | L-Prolinylglycine + H2O => Glycine + 2 H+ + L-Proline | cytosol | 3.4.11.2 | - | -
rxn09460_c: Myristicoyl-CoA desaturase (n-C14:0CoA -> n-C14:1CoA) | NADPH + O2 + 2 H+ + Myristoyl-CoA <=> 2 H2O + NADP + Tetradecenoyl-CoA | cytosol | - | - | -
rxn41598_c | 40 H2O + 40 ATP + N2 + 12 Reduced-ferredoxins <=> 40 ADP + 40 Phosphate + 2 NH3 + 26 H+ + 3 H2 + 12 Oxidized-ferredoxins | cytosol | 1.18.6.2 | - | -
rxn18910_c: Sodium Pump | H2O [extracellular] + ATP [cytosol] + 2 K+ [extracellular] + 3 Na+ [extracellular] <=> ADP [cytosol] + Phosphate [cytosol] + H+ [cytosol] + 2 K+ [cytosol] + 3 Na+ [cytosol] | several | 3.6.3.9, 7.2.2.l | - | -
rxn10060_c: NAD kinase (dTTP) | NAD + TTP <=> NADP + H+ + dTDP | cytosol | 2.7.1.23 | - | -
rxn10281_c: myristoyl-UDP-glucosyltransferase (monoglucosyl) | UDP-glucose + 1,2-Diacyl-sn-glycerol ditetradecanoyl <=> UDP + Monoglucosyl-1,2 dimyristoylglycerol | cytosol | - | - | -
rxn10272_c: myristoyl-UDP-glucosyltransferase (diglucosyl) | UDP-glucose + Monoglucosyl-1,2 dimyristoylglycerol <=> UDP + Diglucosyl-1,2 dimyristoylglycerol | cytosol | - | - | -